Amino acid metabolism: Valine, Leucine and Isoleucine biosynthesis in an organism or community that the file does not name
Subsystem of SRR9274623.asm1 (Gibbons-Lab/2021_microbiome_course_data), a genome-scale metabolic model of an organism or community that the file does not name. It holds 3 reactions and 3 genes.
The model file names no subsystems; reactions are grouped by the subsystem or pathway that their identifiers have in BiGG, VMH, KEGG or MetaCyc, so a group may be only a fragment of its pathway.

reaction | equation | compartment | EC | gene rule | PMID
ACLSb: Acetolactate synthase (step 2) | 2-(alpha-Hydroxyethyl)thiamine diphosphate + Pyruvate -> (S)-2-Acetolactate + Thiamine diphosphate | cytosol | - | k141_5_78 or k141_5_79 | -
KARI_1: Ketol-acid reductoisomerase | (S)-2-Aceto-2-hydroxybutanoate -> (R)-3-Hydroxy-3-methyl-2-oxopentanoate | cytosol | - | k141_30_94 | -
KARI_23dhmp_1: Ketol-acid reductoisomerase, (R)-2,3-Dihydroxy-3-methylpentanoate forming | (R)-3-Hydroxy-3-methyl-2-oxopentanoate + H+ + NADPH -> (R)-2,3-Dihydroxy-3-methylpentanoate + NADP+ | cytosol | - | k141_30_94 | -

Genes: k141_5_78, k141_5_79, k141_30_94